One subsystem of paer (cdanielmachado/carveme), a genome-scale metabolic model of Pseudomonas aeruginosa PAO1: 92 reactions and 89 genes.
The model file names no subsystems; reactions are grouped by the subsystem or pathway that their identifiers have in BiGG, VMH, KEGG or MetaCyc, so a group may be only a fragment of its pathway.

- H2O + 2-Hydroxyhepta-2-4-dienedioate => 2,4-Dihydroxyhept-2-enedioate in the cytosol. 2hh24dd hydratase, encoded by hpcG [PA4127].
- 2,4-Dihydroxyhept-2-enedioate => Pyruvate + Succinic semialdehyde in the cytosol. 2,4-dihydroxyhept-2-ene-1,7-dioic acid aldolase (EC 4.1.2.52), encoded by PA4128.
- Methylisocitrate <=> Pyruvate + Succinate in the cytosol. Methylisocitrate lyase (EC 4.1.3.30), encoded by prpB [PA0796] or PA4872.
- Succinyl-CoA + 3-Methylbutanoic acid <=> Succinate + Isovaleryl-CoA in the cytosol. 3-oxoacid CoA-transferase (Succinyl-CoA: 3-methylbutanoate), encoded by PA5299.
- 4-Methyl-2-oxopentanoate + CoA + Ferredoxin (oxidized form 4:2) <=> CO2 + H+ + Isovaleryl-CoA + Ferredoxin (reduced form 4:2) in the cytosol. 4-methyl-2-oxopentaoate dehydrogenase (ferredoxin), no gene assigned.
- Propanoyl-CoA + Succinate => Propionate (n-C3:0) + Succinyl-CoA in the cytosol. Propanoyl-CoA: succinate CoA-transferase (EC 2.8.3.1), encoded by PA5445.
- ATP + CoA + Propionate (n-C3:0) => ADP + Phosphate + Propanoyl-CoA in the cytosol. Acetate-CoA ligase (ADP-forming) (EC 6.2.1.13), encoded by PA1997.
- H2O + Oxaloacetate + Propanoyl-CoA => 2-Methylcitrate + CoA + H+ in the cytosol. 2-methylcitrate synthase (EC 2.3.3.5), encoded by prpC [PA0795].
- 2-Methylcitrate => Cis-2-Methylaconitate + H2O in the cytosol. 2-methylcitrate dehydratase (EC 4.2.1.79), encoded by prpD [PA0792].
- Cis-2-Methylaconitate + H2O <=> Methylisocitrate in the cytosol. 2-methylisocitrate dehydratase (EC 4.2.1.99), encoded by PA0794.
- Phosphate + Propanoyl-CoA => CoA + Propanoyl phosphate in the cytosol. Phosphate acetyltransferase (EC 2.3.1.8), no gene assigned.
- ADP + Propanoyl phosphate <=> ATP + Propionate (n-C3:0) in the cytosol. Propionate kinase (EC 2.7.2.15), encoded by ackA [PA0836].
- 5-Dehydro-D-gluconate + H+ + NADPH <=> D-Gluconate + NADP+ in the cytosol. 5-dehydro-D-gluconate reductase (EC 1.1.1.69), encoded by PA4098.
- ATP + D-Gluconate => 6-Phospho-D-gluconate + ADP + H+ in the cytosol. Gluconokinase (EC 2.7.1.12), encoded by PA2321.
- D-Ribulose 5-phosphate <=> D-Arabinose 5-phosphate in the cytosol. Arabinose-5-phosphate isomerase (EC 5.3.1.13), encoded by PA4457.
- N-acetylmuramate 6-phosphate + H2O => N-Acetyl-D-glucosamine 6-phosphate + D-Lactate in the cytosol. N-acetylmuramate 6-phosphate hydrolase (EC 4.2.1.126), no gene assigned.
- N-Acetyl-D-mannosamine 6-phosphate <=> N-Acetyl-D-glucosamine 6-phosphate in the cytosol. N-acetylmannosamine 6-phosphate epimerase (EC 5.1.3.9), no gene assigned.
- Methanol + NAD+ <=> Formaldehyde + H+ + NADH in the cytosol. Alcohol dehydrogenase (methanol) (EC 1.1.1.244), encoded by PA1991.
- D-Glyceraldehyde + H+ + NADH <=> Glycerol + NAD+ in the cytosol. Alcohol dehydrogenase (glycerol) (EC 1.1.1.72), encoded by adhC [PA3629] or PA5186.
- ATP + Glycerol => ADP + Glycerol 3-phosphate + H+ in the cytosol. Glycerol kinase (EC 2.7.1.30), encoded by PA3579 or glpK [PA3582].
- Glycerol 3-phosphate + NADP+ <=> Dihydroxyacetone phosphate + H+ + NADPH in the cytosol. Glycerol-3-phosphate dehydrogenase (NADP) (EC 1.1.1.94), encoded by gpsA [PA1614].
- NAD+ + Butanol <=> Butanal + H+ + NADH in the cytosol. Alcohol dehydrogenase (butanol) (EC 1.1.1, 1.1.1.-), encoded by PA1991 or PA5186.
- Butanal + H2O + NAD+ => Butyrate (n-C4:0) + 2 H+ + NADH in the cytosol. Aldehyde dehydrogenase (butanal, NAD), encoded by PA3504 or PA4899.
- Acetyl-CoA + Butyrate (n-C4:0) => Acetate + Butanoyl-CoA in the cytosol. Acetyl-CoA:butyrate-CoA transferase (EC 2.8.3.8), encoded by dhcB [PA2000].
- Butanoyl-CoA + FAD + H2O + NAD+ => Acetoacetyl-CoA + FADH2 + H+ + NADH in the cytosol. Fatty acid oxidation (Butanoyl-CoA ), encoded by PA5188.
- N-Acetyl-D-mannosamine + ATP => N-Acetyl-D-mannosamine 6-phosphate + ADP + H+ in the cytosol. N-acetyl-D-mannosamine kinase (EC 2.7.1.60), no gene assigned.
- D Arabinose <=> D-Ribulose in the cytosol. L-fucose isomerase (EC 5.3.1.3), encoded by mutS [PA3620].
- L-Arginine + H2O => L-Citrulline + Ammonium in the cytosol. Arginine deiminase (EC 3.5.3.6), encoded by PA1195 or arcA [PA5171].
- H2O + Cyclic diguanosine monophosphate => H+ + 5-Phosphoguanylyl(3->5)guanosine in the cytosol. 3,5-cyclic-nucleotide phosphodiesterase, encoded by PA0285 or PA0575 or mucR [PA1727] or PA2572 or PA4108 or PA4781 or PA5442 or mifR [PA5511].
- Dihydroxyacetone + Phosphoenolpyruvate => Dihydroxyacetone phosphate + Pyruvate in the cytosol. Dihydroxyacetone phosphotransferase (EC 2.7.1.121), encoded by ptsP [PA0337].
- D-tartrate => H2O + Oxaloacetate in the cytosol. D(-)-tartrate dehydratase (EC 4.2.1.81), encoded by PA2666.
- H2O + Sucrose 6-phosphate => D-Fructose + D-Glucose 6-phosphate in the cytosol. Beta-fructofuranosidase (EC 3.2.1.26), no gene assigned.
- ATP + D-Fructose => ADP + D-Fructose 6-phosphate + H+ in the cytosol. Hexokinase (D-fructose:ATP) (EC 2.7.1.4), encoded by mtlZ [PA2344].
- D-Mannose 6-phosphate <=> D-Fructose 6-phosphate in the cytosol. Mannose-6-phosphate isomerase (EC 5.3.1.8), no gene assigned.
- D-Glucose 1-phosphate <=> D-Glucose 6-phosphate in the cytosol. Phosphoglucomutase (EC 5.4.2.5), encoded by PA2067.
- Formyl-CoA + Oxalate <=> Formate + Oxalyl-CoA in the cytosol. Formyl-CoA Transferase (EC 2.8.3.16), encoded by PA3733.
- ATP + D-Fructose 1-phosphate => ADP + D-Fructose 1,6-bisphosphate + H+ in the cytosol. Fructose-1-phosphate kinase (EC 2.7.1.56), encoded by fruK [PA3561].
- Glycerol 2-phosphate + H2O => Glycerol + Phosphate in the cytosol. Glycerol-2-phosphate phosphatase (EC 3.1.3.19), encoded by PA3818.
- D-Glucuronate <=> D-Fructuronate in the cytosol. Glucuronate isomerase (D-glucuronate) (EC 5.3.1.12), no gene assigned.
- D-Mannonate + NAD+ <=> D-Fructuronate + H+ + NADH in the cytosol. Mannonate oxidoreductase (EC 1.1.1.57), encoded by mtlD [PA2342].
- Hydroxypyruvate <=> 2-Hydroxy-3-oxopropanoate in the cytosol. Hydroxypyruvate isomerase (EC 5.3.1.22), encoded by PA1501.
- 2-Hydroxy-3-oxopropanoate + H+ + NADH <=> (R)-Glycerate + NAD+ in the cytosol. Tartronate semialdehyde reductase (EC 1.1.1.60), encoded by PA1500 or PA3312.
- H+ + Hydroxypyruvate + NADH => (R)-Glycerate + NAD+ in the cytosol. Hydroxypyruvate reductase (NADH) (EC 1.1.1.81), encoded by PA1296 or hprA [PA4626].
- H+ + Hydroxypyruvate + NADPH => (R)-Glycerate + NADP+ in the cytosol. Hydroxypyruvate reductase (NADPH) (EC 1.1.1.81), encoded by PA1296.
- Myo-Inositol + NADP+ <=> H+ + NADPH + 2-Inosose in the cytosol. Ketoinositol reductase, no gene assigned.
- H2O + Lactose => D-Galactose + D-Glucose in the cytosol. B-galactosidase (EC 3.2.1.23), encoded by bglX [PA1726].
- ATP + D-Galactose <=> ADP + Alpha-D-Galactose 1-phosphate + H+ in the cytosol. Galactokinase (EC 2.7.1.6), no gene assigned.
- H2O + Lactose => D-Galactose + D-Glucose in the periplasm. B-galactosidase (EC 3.2.1.23), encoded by bglX [PA1726].
- H2O + L-Lactaldehyde + NAD+ => 2 H+ + L-Lactate + NADH in the cytosol. Lactaldehyde dehydrogenase (EC 1.2.1.22), encoded by PA3504 or adhC [PA3629] or PA4189 or PA4899.
- H+ + L-Lactaldehyde + NADH <=> (S)-Propane-1,2-diol + NAD+ in the cytosol. Lacaldehyde reductase (S-propane-1,2-diol forming) (EC 1.1.1.77), encoded by PA5186.
- D-Mannonate => 2-Dehydro-3-deoxy-D-gluconate + H2O in the cytosol. D-mannonate hydrolyase (EC 4.2.1.8), no gene assigned.
- 2-Oxobutanoate + CoA => Formate + Propanoyl-CoA in the cytosol. 2-Oxobutanoate formate lyase (EC 2.3.1.54), encoded by nrdG [PA1919].
- H2O + 2-Oxopent-4-enoate => 4-Hydroxy-2-oxopentanoate in the cytosol. 2-oxopent-4-enoate hydratase (EC 4.2.1.80), encoded by hpcG [PA4127].
- 4-Hydroxy-2-oxopentanoate => Acetaldehyde + Pyruvate in the cytosol. 4-hydroxy-2-oxopentanoate aldolase (EC 4.1.3.39), no gene assigned.
- Acetaldehyde + H2O + NAD+ => Acetate + 2 H+ + NADH in the cytosol. Aldehyde dehydrogenase (acetaldehyde, NAD) (EC 1.2.1.5), encoded by PA0219 or PA1027 or exaC [PA1984] or PA2217 or PA2323 or PA3504 or PA4022 or PA4073 or PA4189 or PA4899.
- ATP + CoA + Phenylacetic acid => AMP + Phenylacetyl-CoA + Diphosphate in the cytosol. Phenylacetate-CoA ligase (EC 6.2.1.30), no gene assigned.
- H+ + NADPH + O2 + Phenylacetyl-CoA => H2O + NADP+ + Ring 1,2-epoxyphenylacetyl-CoA in the cytosol. Ring 1,2-phenylacetyl-CoA epoxidase (NADPH), encoded by PA4889.
- Ring 1,2-epoxyphenylacetyl-CoA <=> 2-oxepin-2(3H)-ylideneacetyl-CoA in the cytosol. Ring 1,2-epoxyphenylacetyl-CoA isomerase (oxepin-CoA forming), encoded by PA4980.
- 2-oxepin-2(3H)-ylideneacetyl-CoA + 2 H2O + NADP+ => 3-oxo-5,6-dehydrosuberyl-CoA + 2 H+ + NADPH in the cytosol. Oxepin-CoA hydrolase/ 3-oxo-5,6-dehydrosuberyl-CoA semialdehyde dehydrogenase (NADP+), encoded by PA3302 or PA4015.
- 3-oxo-5,6-dehydrosuberyl-CoA + CoA => 2,3-dehydroadipyl-CoA + Acetyl-CoA in the cytosol. 3-oxo-5,6-dehydrosuberyl-CoA thiolase (EC 2.3.1.223), encoded by PA3589 and PA4980.
- 2,3-dehydroadipyl-CoA + H2O <=> (3S)-3-Hydroxyadipyl-CoA in the cytosol. 2,3-dehydroadipyl-CoA hydratase (EC 4.2.1.17), encoded by PA1629 or PA5188.
- (3S)-3-Hydroxyadipyl-CoA + NAD+ <=> H+ + NADH + 3-Oxoadipyl-CoA in the cytosol. 3-hydroxyadipyl-CoA dehydrogenase (NAD+) (EC 1.1.1.35), encoded by PA3590.
- Acetyl-CoA + Hexanoate (n-C6:0) => Acetate + Hexanoyl-CoA (n-C6:0CoA) in the cytosol. Acetyl-CoA:hexanoate-CoA transferase (EC 2.8.3.8), encoded by dhcB [PA2000].
- 2-Phosphoglycolate + H2O => Glycolate + Phosphate in the cytosol. Phosphoglycolate phosphatase (EC 3.1.3.18), encoded by PA0065 or PA0608 or PA0810 or PA2067 or PA3172.
- Glycolate + Ubiquinone-8 => Glyoxylate + Ubiquinol-8 in the cytosol. Glycolate oxidase, encoded by glcD [PA5355] or (glcE [PA5354] and glcD [PA5355]) or (glcF [PA5353] and glcE [PA5354] and glcD [PA5355]).
- Glycolate + Menaquinone 8 => Glyoxylate + Menaquinol 8 in the cytosol. Glycolate oxidase, encoded by PA3026 or glcD [PA5355] or (glcE [PA5354] and glcD [PA5355]) or (glcF [PA5353] and glcE [PA5354] and glcD [PA5355]).
- 2-Demethylmenaquinone 8 + Glycolate => 2-Demethylmenaquinol 8 + Glyoxylate in the cytosol. Glycolate oxidase, encoded by glcD [PA5355] or (glcE [PA5354] and glcD [PA5355]) or (glcF [PA5353] and glcE [PA5354] and glcD [PA5355]).
- D-Mannose 1-phosphate <=> D-Mannose 6-phosphate in the cytosol. Phosphomannomutase (EC 5.4.2.8), encoded by algC [PA5322].
- ATP + D-Ribose => ADP + H+ + Alpha-D-Ribose 5-phosphate in the cytosol. Ribokinase (EC 2.7.1.15), encoded by rbsK [PA1950].
- 2-Oxoglutarate + O2 + Taurine => Aminoacetaldehyde + CO2 + H+ + Sulfite + Succinate in the cytosol. Taurine dioxygenase (EC 1.14.11.17), encoded by PA0193 or PA2310 or tauD [PA3935].
- H2O + Alpha,alpha'-Trehalose 6-phosphate => Phosphate + Trehalose in the cytosol. Trehalose-phosphatase (EC 3.1.3.12), encoded by ackA [PA0836].
- Trehalose <=> Maltose in the cytosol. Maltose trehalose isomerase (EC 5.4.99.16), encoded by PA2152.
- Maltose + Maltotriose => D-Glucose + Maltotetraose in the cytosol. Amylomaltase (maltotriose) (EC 2.4.1.25), encoded by PA2163.
- Maltose + Maltotetraose => D-Glucose + Maltopentaose in the cytosol. Amylomaltase (maltotetraose) (EC 2.4.1.25), encoded by PA2163.
- Maltose + Maltopentaose => D-Glucose + Maltohexaose in the cytosol. Amylomaltase (maltopentaose) (EC 2.4.1.25), encoded by PA2163.
- Maltose + Maltohexaose => D-Glucose + Maltoheptaose in the cytosol. Amylomaltase (maltohexaose) (EC 2.4.1.25), encoded by PA2163.
- Maltoheptaose => Maltopentaosyltrehalose in the cytosol. Maltooligosyltrehalose synthase (maltoheptaose), encoded by PA2162.
- H2O + Maltopentaosyltrehalose => Maltopentaose + Trehalose in the cytosol. Maltooligosyltrehalose trehalohydrolase (maltopentaosyltrehalose), encoded by PA2164.
- Maltopentaose => Maltotriosyltrehalose in the cytosol. Maltooligosyltrehalose synthase (maltopentaose), encoded by PA2162.
- H2O + Maltotriosyltrehalose => Maltotriose + Trehalose in the cytosol. Maltooligosyltrehalose trehalohydrolase (maltotriosyltrehalose), encoded by PA2164.
- Maltohexaose => Maltotetraosyltrehalose in the cytosol. Maltooligosyltrehalose synthase (maltohexaose), encoded by PA2162.
- H2O + Maltotetraosyltrehalose => Maltotetraose + Trehalose in the cytosol. Maltooligosyltrehalose trehalohydrolase (maltotetraosyltrehalose), encoded by PA2164.
- Maltotetraose => Maltosyltrehalose in the cytosol. Maltooligosyltrehalose synthase (maltotetraose), encoded by PA2162.
- H2O + Maltosyltrehalose => Maltose + Trehalose in the cytosol. Maltooligosyltrehalose trehalohydrolase (maltosyltrehalose), encoded by PA2164.
- H2O + Trehalose => 2 D-Glucose in the periplasm. Alpha,alpha-trehalase (periplasm) (EC 3.2.1.28), encoded by treA [PA2416].
- UDPglucose <=> UDPgalactose in the cytosol. UDPglucose 4-epimerase (EC 5.1.3.2), encoded by galE [PA1384] or PA4068.
- D-Xylose <=> D-Xylulose in the cytosol. Xylose isomerase (EC 5.3.1.5), no gene assigned.
- ATP + D-Xylulose => ADP + H+ + D-Xylulose 5-phosphate in the cytosol. Xylulokinase (EC 2.7.1.17), encoded by mtlY [PA2343].
- Gamma-glutamyl-gamma-butyraldehyde + H2O + NADP+ <=> Gamma-glutamyl-gamma aminobutyric acid + 2 H+ + NADPH in the cytosol. Gamma-glutamyl-gamma aminobutyric acid dehydrogenase (EC 1.2.1.-), encoded by PA4189.
- Gamma-glutamyl-gamma aminobutyric acid + H2O => 4-Aminobutanoate + L-Glutamate in the cytosol. Gamma-glutamyl-gamma-aminobutyric acid hydrolase (EC 3.5.1.94), encoded by spuA [PA0297].
- ATP + L-Glutamate + Putrescine => ADP + Gamma-glutamyl-putrescine + H+ + Phosphate in the cytosol. Gamma glutamyl putrescine synthase (EC 6.3.1.11), encoded by spuI [PA0296].
- Gamma-glutamyl-putrescine + H2O + O2 => Gamma-glutamyl-gamma-butyraldehyde + Hydrogen peroxide + Ammonium in the cytosol. Gamma glutamyl putrescine oxidase, encoded by PA2776.

Subsystem: Alternate Carbon Metabolism